Pathway: Amino sugar and nucleotide sugar metabolism - Dehalococcoides mccartyi DCMB5
KEGG pathway dmd00520
Organism: Dehalococcoides mccartyi DCMB5 (Prokaryotes > Bacteria > Chloroflexota > Dehalococcoides)
The steps and any description are KEGG's general ones. This genome's genes are matched to them by orthology.
Class: Metabolism > Carbohydrate metabolism

[UDP-GlcNAc biosynthesis, prokaryotes, Fru-6P => UDP-GlcNAc (module M00909, complete in this genome)]
(1) D-Fructose 6-phosphate => D-Glucosamine 6-phosphate. L-Glutamine + D-Fructose 6-phosphate <=> L-Glutamate + D-Glucosamine 6-phosphate (R00768, EC 2.6.1.16). Catalysed by glutamine---fructose-6-phosphate transaminase (isomerizing): glmS (dcmb_540).
(2) D-Glucosamine 6-phosphate <=> alpha-D-Glucosamine 1-phosphate. alpha-D-Glucosamine 1-phosphate <=> D-Glucosamine 6-phosphate (R02060, EC 5.4.2.10). Catalysed by phosphoglucosamine mutase: dcmb_537.
(3) alpha-D-Glucosamine 1-phosphate => N-Acetyl-alpha-D-glucosamine 1-phosphate. Acetyl-CoA + alpha-D-Glucosamine 1-phosphate <=> CoA + N-Acetyl-alpha-D-glucosamine 1-phosphate (R05332, EC 2.3.1.157). Catalysed by bifunctional UDP-N-acetylglucosamine pyrophosphorylase / glucosamine-1-phosphate N-acetyltransferase: glmU1 (dcmb_538).
(4) N-Acetyl-alpha-D-glucosamine 1-phosphate => UDP-N-acetyl-alpha-D-glucosamine. UTP + N-Acetyl-alpha-D-glucosamine 1-phosphate <=> Diphosphate + UDP-N-acetyl-alpha-D-glucosamine (R00416, EC 2.7.7.23). Catalysed by bifunctional UDP-N-acetylglucosamine pyrophosphorylase / glucosamine-1-phosphate N-acetyltransferase: glmU1.

[UDP-GalNAc biosynthesis, Fru-6P => UDP-GalNAc (module M01002, partly present)]
(1) D-Fructose 6-phosphate => D-Glucosamine 6-phosphate. Reaction R00768 (glmS), as in step 1 of module M00909.
(2) D-Glucosamine 6-phosphate <=> D-Galactosamine 6-phosphate. Reaction R12220. No gene is listed for this step.
(3) D-Galactosamine 6-phosphate <=> alpha-D-Galactosamine 1-phosphate. Reaction R12221. No gene is listed for this step.
(4) alpha-D-Galactosamine 1-phosphate => N-Acetyl-alpha-D-galactosamine 1-phosphate. Acetyl-CoA + alpha-D-Galactosamine 1-phosphate <=> CoA + N-Acetyl-alpha-D-galactosamine 1-phosphate (R12242, EC 2.3.1.276). Catalysed by UDP-N-acetylglucosamine diphosphorylase / glucose-1-phosphate thymidylyltransferase / UDP-N-acetylgalactosamine diphosphorylase / glucosamine-1-phosphate N-acetyltransferase / galactosamine-1-phosphate N-acetyltransferase: glmU1.
(5) N-Acetyl-alpha-D-galactosamine 1-phosphate <=> UDP-N-acetyl-D-galactosamine. UTP + N-Acetyl-alpha-D-galactosamine 1-phosphate <=> Diphosphate + UDP-N-acetyl-D-galactosamine (R10183, EC 2.7.7.83). Catalysed by UDP-N-acetylglucosamine diphosphorylase / glucose-1-phosphate thymidylyltransferase / UDP-N-acetylgalactosamine diphosphorylase / glucosamine-1-phosphate N-acetyltransferase / galactosamine-1-phosphate N-acetyltransferase: glmU1.

[GDP-Man biosynthesis, Fru-6P => GDP-Man (module M01000, partly present)]
(1) D-Fructose 6-phosphate <=> D-Mannose 6-phosphate. D-Mannose 6-phosphate <=> D-Fructose 6-phosphate (R00772, EC 5.3.1.8). Catalysed by glucose/mannose-6-phosphate isomerase: dcmb_518.
(2) D-Mannose 6-phosphate <=> D-Mannose 1-phosphate. Reaction R01818. No gene is listed for this step.
(3) D-Mannose 1-phosphate <=> GDP-mannose. GTP + D-Mannose 1-phosphate <=> Diphosphate + GDP-mannose (R00885, EC 2.7.7.13). Catalysed by mannose-1-phosphate guanylyltransferase: dcmb_1071.

[Further reactions]
  alpha-D-Glucose => alpha-D-Glucose 6-phosphate. ATP + alpha-D-Glucose <=> ADP + alpha-D-Glucose 6-phosphate (R01786, EC 2.7.1.2). Catalysed by glucokinase: dcmb_48.
  UDP-glucose <=> UDP-alpha-D-galactose (R00291, EC 5.1.3.2). Catalysed by UDP-glucose 4-epimerase: dcmb_207.
  alpha-D-Glucose 6-phosphate <=> beta-D-Fructose 6-phosphate (R02740, EC 5.3.1.9). Catalysed by glucose/mannose-6-phosphate isomerase: dcmb_518.
  alpha-D-Glucose 6-phosphate <=> D-Fructose 6-phosphate (R13199, EC 5.3.1.9). Catalysed by glucose/mannose-6-phosphate isomerase: dcmb_518.
  D-Glucose 1-phosphate => dTDP-glucose. dTTP + D-Glucose 1-phosphate <=> Diphosphate + dTDP-glucose (R02328, EC 2.7.7.24). Catalysed by glucose-1-phosphate thymidylyltransferase: glmU2 (dcmb_539); UDP-N-acetylglucosamine diphosphorylase / glucose-1-phosphate thymidylyltransferase / UDP-N-acetylgalactosamine diphosphorylase / glucosamine-1-phosphate N-acetyltransferase / galactosamine-1-phosphate N-acetyltransferase: glmU1.

[Compounds on the reference map, across all species]
UDP-glucose; D-Glucose; UDP-N-acetyl-alpha-D-glucosamine; UDP-alpha-D-galactose; D-Fructose 6-phosphate; D-Fructose; GDP-mannose; D-Glucose 1-phosphate; CMP-N-acetylneuraminate; N-Acetyl-D-glucosamine; D-Mannose; UDP-glucuronate; D-Xylose; UDP-D-xylose; D-Glucuronate; UDP-N-acetyl-D-galactosamine; D-Arabinose; L-Arabinose; alpha-D-Glucose; N-Acetylneuraminate; D-Mannose 6-phosphate; GDP-L-fucose; D-Glucosamine; D-Galacturonate; D-Glucosamine 6-phosphate; N-Acetyl-D-glucosamine 6-phosphate; GDP-glucose; alpha-D-Galactose 1-phosphate; Chitin; ADP-glucose; CDP-glucose; UDP-D-galacturonate; D-Mannose 1-phosphate; N-Acetyl-D-mannosamine; alpha-D-Glucose 6-phosphate; Pectin; Chitosan; UDP-L-arabinose; GDP-D-mannuronate; alpha-D-Galactose; Ferricytochrome b5; Ferrocytochrome b5; L-Fucose; UDP-N-acetylmuramate; N-Acetyl-D-galactosamine; UDP-N-acetyl-D-mannosamine; CDP-4-dehydro-6-deoxy-D-glucose; GDP-4-dehydro-6-deoxy-D-mannose; UDP-apiose; Chitobiose; CDP-abequose; UDP-L-rhamnose; GDP-L-galactose; 1,4-beta-D-Xylan; Arabinan; N-Acetylmuramate; GDP-6-deoxy-D-talose; L-Fucose 1-phosphate; GDP-6-deoxy-D-mannose; N-Glycoloyl-neuraminate; CDP-3,6-dideoxy-D-glucose; CDP-3,6-dideoxy-D-mannose; CMP-N-glycoloylneuraminate; UDP-alpha-D-galactofuranose; beta-L-Arabinose 1-phosphate; 1-Phospho-alpha-D-galacturonate; UDP-4-dehydro-6-deoxy-D-glucose; N-Acetyl-D-mannosamine 6-phosphate; CDP-4-dehydro-3,6-dideoxy-D-glucose; N-Acetyl-alpha-D-glucosamine 1-phosphate; UDP-N-acetyl-2-amino-2-deoxy-D-glucuronate; UDP-2-acetamido-4-dehydro-2,6-dideoxyglucose; UDP-2-acetamido-4-amino-2,4,6-trideoxy-alpha-D-glucose; UDP-N-acetyl-3-(1-carboxyvinyl)-D-glucosamine; D-Glucuronate 1-phosphate; D-Glucosaminide; alpha-D-Glucosamine 1-phosphate; UDP-N-acetyl-D-mannosaminouronate; N-Acetylneuraminate 9-phosphate; D-Galactosamine 6-phosphate; UDP-6-sulfoquinovose; UDP-N-acetyl-D-galactosaminuronic acid; GDP-L-gulose; UDP-L-Ara4N; UDP-L-Ara4FN; UDP-L-Ara4O; Undecaprenyl phosphate alpha-L-Ara4FN; Undecaprenyl phosphate alpha-L-Ara4N; alpha-D-Arabinopyranose 1-phosphate; N-Acetylmuramic acid 6-phosphate; GDP-D-arabinopyranose; CDP-4-dehydro-3,6-dideoxy-D-glucose epimer; CDP-ascarylose; UDP-4-keto-rhamnose; N-Acetyl-alpha-D-galactosamine 1-phosphate; UDP-L-arabinofuranose; UDP-2,3-diacetamido-2,3-dideoxy-alpha-D-glucuronate; UDP-2,3-diacetamido-2,3-dideoxy-alpha-D-mannuronate; 1,6-Anhydro-N-acetyl-beta-muramate; UDP-2-acetamido-2,6-dideoxy-beta-L-arabino-hexos-4-ulose; UDP-4-amino-4,6-dideoxy-N-acetyl-beta-L-altrosamine; UDP-2,4-bis(acetamido)-2,4,6-trideoxy-beta-L-altropyranose; 2,4-Bis(acetamido)-2,4,6-trideoxy-beta-L-altropyranose; Pseudaminic acid; CMP-pseudaminic acid; UDP-N,N'-diacetylbacillosamine; UDP-2-acetamido-3-amino-2,3-dideoxy-alpha-D-glucuronate; UDP-2-acetamido-2-deoxy-alpha-D-ribo-hex-3-uluronate; N,N'-Diacetyllegionaminate; CMP-N,N'-diacetyllegionaminate; 2,4-Diacetamido-2,4,6-trideoxy-D-mannopyranose; GDP-4-amino-4,6-dideoxy-alpha-D-mannose; GDP-4-acetamido-4,6-dideoxy-alpha-D-mannose; 3-Deoxy-D-glycero-D-galacto-non-2-ulopyranosonate; N-Acetylmuramic acid alpha-1-phosphate; 3-Deoxy-D-glycero-D-galacto-non-2-ulopyranosonate 9-phosphate; CMP-3-deoxy-D-glycero-D-galacto-non-2-ulopyranosonate; alpha-D-Galactosamine 1-phosphate

[Modules complete in this genome]
  UDP-GlcNAc biosynthesis, prokaryotes, Fru-6P => UDP-GlcNAc (M00909)

[Related pathways]
  Glycolysis / Gluconeogenesis; Pentose and glucuronate interconversions; Fructose and mannose metabolism; Galactose metabolism; Starch and sucrose metabolism; Lipopolysaccharide biosynthesis; Peptidoglycan biosynthesis
